# Biosynthesis of nucleotide sugars - Natrinema zhouii
KEGG pathway nay01250
Organism: Natrinema zhouii (Prokaryotes > Archaea > Methanobacteriota > Natrinema)
Genes are placed on KEGG's reference pathway by orthology. The organism may not use every step.
Class: Pathway map

UDP-GlcNAc biosynthesis, prokaryotes, Fru-6P => UDP-GlcNAc (module M00909, complete in this genome)
1. D-Fructose 6-phosphate => D-Glucosamine 6-phosphate. L-Glutamine + D-Fructose 6-phosphate <=> L-Glutamate + D-Glucosamine 6-phosphate (R00768, EC 2.6.1.16). Catalysed by glutamine---fructose-6-phosphate transaminase (isomerizing): glmS (HYG81_03765), glmS (HYG81_03900), glmS (HYG81_05505), glmS (HYG81_17335).
2. D-Glucosamine 6-phosphate => alpha-D-Glucosamine 1-phosphate. alpha-D-Glucosamine 1-phosphate <=> D-Glucosamine 6-phosphate (R02060, EC 5.4.2.10). Catalysed by phosphoglucosamine mutase: glmM (HYG81_03755), glmM (HYG81_17235).
3. alpha-D-Glucosamine 1-phosphate => N-Acetyl-alpha-D-glucosamine 1-phosphate. Acetyl-CoA + alpha-D-Glucosamine 1-phosphate <=> CoA + N-Acetyl-alpha-D-glucosamine 1-phosphate (R05332, EC 2.3.1.157). Catalysed by UDP-N-acetylglucosamine diphosphorylase / glucose-1-phosphate thymidylyltransferase / UDP-N-acetylgalactosamine diphosphorylase / glucosamine-1-phosphate N-acetyltransferase / galactosamine-1-phosphate N-acetyltransferase: HYG81_16615.
4. N-Acetyl-alpha-D-glucosamine 1-phosphate => UDP-N-acetyl-alpha-D-glucosamine. UTP + N-Acetyl-alpha-D-glucosamine 1-phosphate <=> Diphosphate + UDP-N-acetyl-alpha-D-glucosamine (R00416, EC 2.7.7.23). Catalysed by UDP-N-acetylglucosamine diphosphorylase / glucose-1-phosphate thymidylyltransferase / UDP-N-acetylgalactosamine diphosphorylase / glucosamine-1-phosphate N-acetyltransferase / galactosamine-1-phosphate N-acetyltransferase: HYG81_16615.

UDP-ManNAcA biosynthesis, UDP-GlcNAc => UDP-ManNAcA (module M01014, complete in this genome)
1. UDP-N-acetyl-alpha-D-glucosamine <=> UDP-N-acetyl-D-mannosamine (R00420, EC 5.1.3.14). Catalysed by UDP-N-acetylglucosamine 2-epimerase (non-hydrolysing): wecB (HYG81_03960).
2. UDP-N-acetyl-D-mannosamine => UDP-N-acetyl-D-mannosaminouronate. UDP-N-acetyl-D-mannosamine + 2 NAD+ + H2O <=> UDP-N-acetyl-D-mannosaminouronate + 2 NADH + 2 H+ (R03317, EC 1.1.1.336). Catalysed by UDP-N-acetyl-D-mannosaminuronic acid dehydrogenase: HYG81_03570, HYG81_03970.

GDP-D-Rha4N biosynthesis, Fru-6P => GDP-D-Rha4N (module M01006, partly present)
1. D-Fructose 6-phosphate <=> D-Mannose 6-phosphate. Reaction R00772. No gene is listed for this step.
2. D-Mannose 6-phosphate <=> D-Mannose 1-phosphate (R01818, EC 5.4.2.8). Catalysed by phosphomannomutase / phosphoglucomutase: glmM (HYG81_10205).
3. D-Mannose 1-phosphate => GDP-mannose. GTP + D-Mannose 1-phosphate <=> Diphosphate + GDP-mannose (R00885, EC 2.7.7.13). Catalysed by mannose-1-phosphate guanylyltransferase: HYG81_12550.
4. GDP-mannose => GDP-4-dehydro-6-deoxy-D-mannose. Reaction R00888. No gene is listed for this step.
5. GDP-4-dehydro-6-deoxy-D-mannose => GDP-4-amino-4,6-dideoxy-alpha-D-mannose. GDP-4-amino-4,6-dideoxy-alpha-D-mannose + 2-Oxoglutarate <=> GDP-4-dehydro-6-deoxy-D-mannose + L-Glutamate (R10460, EC 2.6.1.102). Catalysed by perosamine synthetase: HYG81_03560.

UDP-GalNAc biosynthesis, Fru-6P => UDP-GalNAc (module M01002, partly present)
1. D-Fructose 6-phosphate => D-Glucosamine 6-phosphate. Reaction R00768 (glmS), as in step 1 of module M00909.
2. D-Glucosamine 6-phosphate <=> D-Galactosamine 6-phosphate. Reaction R12220. No gene is listed for this step.
3. D-Galactosamine 6-phosphate => alpha-D-Galactosamine 1-phosphate. Reaction R12221. No gene is listed for this step.
4. alpha-D-Galactosamine 1-phosphate => N-Acetyl-alpha-D-galactosamine 1-phosphate. Acetyl-CoA + alpha-D-Galactosamine 1-phosphate <=> CoA + N-Acetyl-alpha-D-galactosamine 1-phosphate (R12242, EC 2.3.1.276). Catalysed by UDP-N-acetylglucosamine diphosphorylase / glucose-1-phosphate thymidylyltransferase / UDP-N-acetylgalactosamine diphosphorylase / glucosamine-1-phosphate N-acetyltransferase / galactosamine-1-phosphate N-acetyltransferase: HYG81_16615.
5. N-Acetyl-alpha-D-galactosamine 1-phosphate => UDP-N-acetyl-D-galactosamine. UTP + N-Acetyl-alpha-D-galactosamine 1-phosphate <=> Diphosphate + UDP-N-acetyl-D-galactosamine (R10183, EC 2.7.7.83). Catalysed by UDP-N-acetylglucosamine diphosphorylase / glucose-1-phosphate thymidylyltransferase / UDP-N-acetylgalactosamine diphosphorylase / glucosamine-1-phosphate N-acetyltransferase / galactosamine-1-phosphate N-acetyltransferase: HYG81_16615.

UDP-Glc biosynthesis, Glc => UDP-Glc (module M00549, partly present)
1. alpha-D-Glucose => alpha-D-Glucose 6-phosphate. ATP + alpha-D-Glucose <=> ADP + alpha-D-Glucose 6-phosphate (R01786, EC 2.7.1.2). Catalysed by glucokinase: HYG81_07400.
2. alpha-D-Glucose 6-phosphate => D-Glucose 1-phosphate. D-Glucose 1-phosphate <=> alpha-D-Glucose 6-phosphate (R00959, EC 5.4.2.2). Catalysed by phosphomannomutase / phosphoglucomutase: glmM.
3. D-Glucose 1-phosphate => UDP-glucose. Reaction R00289. No gene is listed for this step.

dTDP-L-Rha biosynthesis, Glc-1P => dTDP-L-Rha (module M00793, partly present)
1. D-Glucose 1-phosphate => dTDP-glucose. dTTP + D-Glucose 1-phosphate <=> Diphosphate + dTDP-glucose (R02328, EC 2.7.7.24). Catalysed by glucose-1-phosphate thymidylyltransferase: HYG81_03895, HYG81_04220, HYG81_05480, HYG81_05510, HYG81_12945; UDP-N-acetylglucosamine diphosphorylase / glucose-1-phosphate thymidylyltransferase / UDP-N-acetylgalactosamine diphosphorylase / glucosamine-1-phosphate N-acetyltransferase / galactosamine-1-phosphate N-acetyltransferase: HYG81_16615.
2. dTDP-glucose => dTDP-4-oxo-6-deoxy-D-glucose. dTDP-glucose <=> dTDP-4-oxo-6-deoxy-D-glucose + H2O (R06513, EC 4.2.1.46). Catalysed by dTDP-glucose 4,6-dehydratase: HYG81_03965.
3. dTDP-4-oxo-6-deoxy-D-glucose => dTDP-4-dehydro-beta-L-rhamnose. Reaction R06514. No gene is listed for this step.
4. dTDP-4-dehydro-beta-L-rhamnose => dTDP-L-rhamnose. Reaction R02777. No gene is listed for this step.

UDP-GalNAcA biosynthesis, UDP-GlcNAc => UDP-GalNAcA (module M01036, partly present)
1. UDP-N-acetyl-alpha-D-glucosamine => UDP-N-acetyl-2-amino-2-deoxy-D-glucuronate. UDP-N-acetyl-alpha-D-glucosamine + 2 NAD+ + H2O <=> UDP-N-acetyl-2-amino-2-deoxy-D-glucuronate + 2 NADH + 2 H+ (R00421, EC 1.1.1.136). Catalysed by UDP-N-acetyl-D-glucosamine/UDP-N-acetyl-D-galactosamine dehydrogenase: HYG81_17325.
2. UDP-N-acetyl-2-amino-2-deoxy-D-glucuronate <=> UDP-N-acetyl-D-galactosaminuronic acid. Reaction R08706. No gene is listed for this step.
3. From the substrate of step 1: UDP-N-acetyl-alpha-D-glucosamine <=> UDP-N-acetyl-D-galactosamine. Reaction R00418. No gene is listed for this step.
4. UDP-N-acetyl-D-galactosamine => UDP-N-acetyl-D-galactosaminuronic acid. UDP-N-acetyl-D-galactosamine + 2 NAD+ + H2O <=> UDP-N-acetyl-D-galactosaminuronic acid + 2 NADH + 2 H+ (R06894, EC 1.1.1.-). Catalysed by UDP-N-acetyl-D-glucosamine/UDP-N-acetyl-D-galactosamine dehydrogenase: HYG81_17325.

Further reactions
- UDP-glucose => UDP-glucuronate. UDP-glucose + H2O + 2 NAD+ <=> UDP-glucuronate + 2 NADH + 2 H+ (R00286, EC 1.1.1.22). Catalysed by UDPglucose 6-dehydrogenase: HYG81_05530.
- UDP-glucose <=> UDP-alpha-D-galactose (R00291, EC 5.1.3.2). Catalysed by UDP-glucose 4-epimerase: HYG81_02035, HYG81_03515, HYG81_05495.
- alpha-D-Glucose 6-phosphate <=> D-Fructose 6-phosphate (R13199, EC 5.3.1.9). Catalysed by glucose-6-phosphate isomerase: HYG81_12145.
- UDP-glucose => UDP-6-sulfoquinovose. UDP-glucose + Sulfite <=> UDP-6-sulfoquinovose + H2O (R05775, EC 3.13.1.1). Catalysed by UDP-sulfoquinovose synthase: HYG81_04000, HYG81_04135, HYG81_05500.
- D-Fructose => D-Fructose 6-phosphate. ATP + D-Fructose <=> ADP + D-Fructose 6-phosphate (R00760, EC 2.7.1.4). Catalysed by fructokinase: HYG81_14040.

Modules complete in this genome
- UDP-GlcNAc biosynthesis, prokaryotes, Fru-6P => UDP-GlcNAc (M00909)
- UDP-ManNAcA biosynthesis, UDP-GlcNAc => UDP-ManNAcA (M01014)
